One subsystem of Results_151012_ethanol_0.25_iMM904_NADcorrected_1127_FTHFLm_g_m_n_c (tlawrence3/Tasmanian-Devil), a genome-scale metabolic model of Saccharomyces cerevisiae S288C: 3 reactions and 5 genes.
The model file names no subsystems; reactions are grouped by the subsystem or pathway that their identifiers have in BiGG, VMH, KEGG or MetaCyc, so a group may be only a fragment of its pathway.

1. Adenylyl-sulfate kinase, EC 2.7.1.25
   Adenosine 5 phosphosulfate -> 3 Phosphoadenylyl sulfate  (cytosol)
   Genes: MET14 [YKL001C]

2. Phosphoadenylyl-sulfate reductase (thioredoxin), EC 1.8.4.8
   3 Phosphoadenylyl sulfate + Reduced_thioredoxin -> Adenosine 3 5 bisphosphate + Oxidized_thioredoxin  (cytosol)
   Genes: (MET16 [YPR167C] and TRX1 [YLR043C]) or (MET16 [YPR167C] and TRX2 [YGR209C])

3. Cysteine synthase, EC 2.5.1.47, 2.5.1.65
   O Acetyl L serine -> Acetate + L_Cysteine  (cytosol)
   Genes: MCY1 [YGR012W]

Subsystem: Cysteine Metabolism